KBase model GCF_000024845.1: genome-scale metabolic model of Rhodothermus marinus DSM 4252

The model has 1050 reactions, 988 metabolites and 630 genes. Metabolites by compartment: cytosol 916, extracellular space 72.
The model file names no subsystems; reactions are grouped by the subsystem or pathway that their identifiers have in BiGG, VMH, KEGG or MetaCyc, so a group may be only a fragment of its pathway.

Subsystems (reactions, genes):
- Reactions with no subsystem: 197, 175
- Exchange and demand reactions: 75, 0
- Transport: 49, 27
- Glycerophospholipid metabolism: 49, 13
- Purine metabolism: 47, 32
- Pyrimidine metabolism: 36, 32
- Fatty acid biosynthesis: 28, 18
- Arginine and proline metabolism: 22, 16
- Porphyrin and chlorophyll metabolism: 22, 13
- Transport, Inner Membrane: 21, 8
- Glycolysis / Gluconeogenesis: 20, 21
- Valine, leucine and isoleucine degradation: 19, 13
- Glycine, serine and threonine metabolism: 19, 24
- Fatty acid elongation: 18, 6
- Phenylalanine, tyrosine and tryptophan biosynthesis: 18, 16
- Folate biosynthesis: 16, 11
- Cysteine and methionine metabolism: 16, 15
- Lipopolysaccharide biosynthesis: 16, 1
- Ubiquinone and other terpenoid-quinone biosynthesis: 15, 8
- Histidine metabolism: 15, 14
- Terpenoid backbone biosynthesis: 14, 8
- Alanine, aspartate and glutamate metabolism: 14, 17
- Pentose phosphate pathway: 14, 15
- Nicotinate and nicotinamide metabolism: 12, 13
- Citrate cycle (TCA cycle): 11, 9
- Pantothenate and CoA biosynthesis: 11, 7
- Oxidative Phosphorylation: 10, 11
- Amino sugar and nucleotide sugar metabolism: 10, 15
- Lipopolysaccharide Biosynthesis / Recycling: 10, 0
- Starch and sucrose metabolism: 9, 9
- Vitamin B6 metabolism: 9, 15
- Riboflavin metabolism: 9, 5
- Pentose and glucuronate interconversions: 8, 6
- Propanoate metabolism: 8, 6
- Valine, leucine and isoleucine biosynthesis: 8, 6
- Lysine biosynthesis: 8, 5
- Peptidoglycan biosynthesis: 7, 4
- Glyoxylate and dicarboxylate metabolism: 7, 8
- One carbon pool by folate: 7, 4
- Pyruvate metabolism: 7, 9
- Inorganic Ion Transport and Metabolism: 6, 11
- Streptomycin biosynthesis: 6, 9
- Thiamine metabolism: 6, 4
- Fatty Acid Degradation: 6, 7
- beta-Alanine metabolism: 5, 5
- Cofactor and Prosthetic Group Biosynthesis: 4, 9
- Methane metabolism: 4, 6
- Nitrogen metabolism: 4, 5
- Galactose metabolism: 4, 9
- Fructose and mannose metabolism: 4, 4
- Carotenoid biosynthesis: 3, 1
- Phenylalanine metabolism: 3, 4
- Alternate Carbon Metabolism: 3, 5
- Inositol phosphate metabolism: 3, 2
- Sulfur metabolism: 3, 2
- Lysine degradation: 3, 2
- D-Glutamine and D-glutamate metabolism: 3, 2
- Biotin metabolism: 3, 3
- glycerol-3-phosphate to cytochrome bo oxidase electron transfer: 2, 1
- Carbon fixation in photosynthetic organisms: 2, 2
- Aminobenzoate degradation: 2, 3
- superpathway of chorismate metabolism: 2, 1
- Citric Acid Cycle: 2, 3
- Tryptophan metabolism: 2, 2
- Butanoate metabolism: 2, 5
- Glutathione metabolism: 2, 6
- adenosylcobalamin biosynthesis II (aerobic): 2, 1
- D-Alanine metabolism: 2, 1
- aerobic respiration I (cytochrome c): 2, 4
- long-chain fatty acid activation: 2, 3
- Valine, leucine, and isoleucine metabolism: 2, 2
- Glycerolipid metabolism: 2, 1
- Lipid A-core biosynthesis (E. coli K-12): 2, 0
- Benzoate degradation: 1, 1
- Cysteine Metabolism: 1, 1
- Transport, Vacuolar: 1, 0
- Purine and Pyrimidine Biosynthesis: 1, 1
- Cyanoamino acid metabolism: 1, 2
- superpathway of phospholipid biosynthesis I (bacteria): 1, 2
- Peptidoglycan Metabolism: 1, 1
- superoxide radicals degradation: 1, 2
- Oxidoreduction of electron transfer metabolites: 1, 14
- rubber biosynthesis: 1, 1
- Alanine and Aspartate Metabolism: 1, 1
- Lipids: 1, 1
- heterolactic fermentation: 1, 1
- ATP biosynthesis: 1, 6
- pyruvate fermentation to hexanol (engineered): 1, 1
- Methionine and cysteine metabolism: 1, 1
- Synthesis and degradation of ketone bodies: 1, 1
- L-valine degradation I: 1, 1
- Central Metabolism: 1, 2
- Carbon fixation pathways in prokaryotes: 1, 3
- superpathway of cytosolic glycolysis (plants), pyruvate dehydrogenase and TCA cycle: 1, 1
- Channel-type facilitator: 1, 3
- Styrene degradation: 1, 1
- trehalose biosynthesis I: 1, 1
- Nucleotide Metabolism: 1, 1
- superpathway of histidine, purine, and pyrimidine biosynthesis: 1, 1
- Respiration: 1, 1
- sedoheptulose bisphosphate bypass: 1, 2
- pentose phosphate pathway (oxidative branch) I: 1, 1
- Fatty acid activation: 1, 3
- D-arabinose degradation II: 1, 0
- Teichoic acid biosynthesis: 1, 0
- L-lysine biosynthesis I: 1, 0
- Fatty acid synthesis: 1, 0
- Transport, extracellular: 1, 0
- Threonine and Lysine Metabolism: 1, 0

Biomass reaction GramNegativeBiomass auto biomass: 35.5403 H2O + 40.1102 ATP + 0.00309647 NAD + 0.00309647 NADP + 0.00309647 CoA + 0.00309647 FAD + 0.00309647 Pyridoxal phosphate + 0.00309647 S-Adenosyl-L-methionine + 0.219088 L-Glutamate + 0.00309647 Heme + 0.00309647 Mn2+ + 0.50987 Glycine + 0.00309647 Zn2+ + 0.427934 L-Alanine + 0.135407 GTP + 0.285438 L-Lysine + 0.200831 L-Aspartate + 0.00309647 GSH + 0.00309647 Sulfate + 0.246697 L-Arginine + 0.0841036 CTP + 0.219088 L-Glutamine + 0.179456 L-Serine + 0.00309647 TPP + 0.00309647 Cu2+ + 0.127801 L-Methionine + 0.0908319 UTP + 0.00309647 Ca2+ + 0.0472019 L-Tryptophan + 0.154519 L-Phenylalanine + 0.120677 L-Tyrosine + 0.0761465 L-Cysteine + 0.00309647 Tetrahydrofolate + 0.00309647 Cl- + 0.375389 L-Leucine + 0.0114371 dATP + 0.00309647 Putrescine + 0.0792636 L-Histidine + 0.184355 L-Proline + 0.200831 L-Asparagine + 0.00309647 Co2+ + 0.352233 L-Valine + 0.211073 L-Threonine + 0.00309647 Calomide + 0.00309647 10-Formyltetrahydrofolate + 0.00309647 K+ + 0.00309647 Riboflavin + 0.0205995 dGTP + 0.00309647 Mg + 0.00309647 Spermidine + 0.241799 L-Isoleucine + 0.00309647 5-Methyltetrahydrofolate + 0.0205995 dCTP + 0.0114371 TTP + 0.00309647 Siroheme + 0.0250106 Bactoprenyl diphosphate + 0.00309647 Fe2+ + 0.00309647 fe3 + 0.00309647 ACP + 0.00309647 2-Demethylmenaquinone 8 + 0.0250106 core oligosaccharide lipid A + 0.00309647 Menaquinone 8 + 0.010648 phosphatidylethanolamine dioctadecanoyl + 0.010648 Phosphatidylglycerol dioctadecanoyl + 0.00309647 Ubiquinone-8 + 0.0250106 Peptidoglycan polymer (n subunits) + 0.010648 Diisoheptadecanoylphosphatidylethanolamine + 0.010648 Dianteisoheptadecanoylphosphatidylethanolamine + 0.010648 Diisoheptadecanoylphosphatidylglycerol + 0.010648 Dianteisoheptadecanoylphosphatidylglycerol + 0.010648 Stearoylcardiolipin (B. subtilis) + 0.010648 Isoheptadecanoylcardiolipin (B. subtilis) + 0.010648 Anteisoheptadecanoylcardiolipin (B. subtilis) + Protein biosynthesis + DNA replication + RNA transcription => 40 ADP + 39.9969 Phosphate + 0.484591 PPi + 40 H+ + 0.00309647 Dimethylbenzimidazole + 0.00309647 Cobinamide + Biomass + 0.00309647 apo-ACP + 0.0250106 Peptidoglycan polymer (n-1 subunits)